Organism: Rattus norvegicus
Category: Metabolic

Summary:
A triglyceride (TG, triacylglycerol, TAG, or triacylglyceride) is an ester derived from glycerol and three fatty acids. Triglycerides are the main constituents of body fat in humans and other animals, as well as vegetable fat. They are also present in the blood to enable the bidirectional transference of adipose fat and blood glucose from the liver, and are a major component of human skin oils (Wikipedia). De novo biosynthesis of triglycerides is also known as the phosphatidic acid pathway, and it is mainly associated with the liver and adipose tissue. All membrane-localized enzymes are coloured dark green in the image. First, dihydroxyacetone phosphate (or glycerone phosphate) from glycolysis is used by the cytosolic enzyme glycerol-3-phosphate dehydrogenase [NAD(+)] to synthesize sn-glycerol 3-phosphate. Second, the mitochondrial outer membrane enzyme glycerol-3-phosphate acyltransferase esterifies an acyl-group to the sn-1 position of sn-glycerol 3-phosphate to form 1-acyl-sn-glycerol 3-phosphate (lysophosphatidic acid or LPA). The next three steps are localized to the endoplasmic reticulum membrane. The enzyme 1-acyl-sn-glycerol-3-phosphate acyltransferase converts LPA into phosphatidic acid (1,2-diacyl-sn-glycerol 3-phosphate) by esterifying an acyl-group to the sn-2 position of the glycerol backbone. Next, magnesium-dependent phosphatidate phosphatase catalyzes the conversion of phosphatidic acid into diacylglycerol. Last, the enzyme diacylglycerol O-acyltransferase synthesizes triacylglycerol from diacylglycerol and a fatty acyl-CoA.

Reactions:
1. NADH + Dihydroxyacetone phosphate + Hydrogen Ion => NAD + Glycerol 3-phosphate; catalysed by Glycerol-3-phosphate dehydrogenase [NAD(+)], cytoplasmic (Gpd1l)
2. Eicosanoyl-CoA + Glycerol 3-phosphate => Coenzyme A + LPA(20:0/0:0); catalysed by Glycerol-3-phosphate acyltransferase 2, mitochondrial (Gpat2)
3. Transport: LPA(20:0/0:0) [Mitochondrial Outer Membrane] => LPA(20:0/0:0) [Endoplasmic Reticulum Membrane]
4. LPA(20:0/0:0) + Eicosapentaenoyl-CoA => Coenzyme A + PA(20:0/20:5(5Z,8Z,11Z,14Z,17Z)); catalysed by 1-acylglycerol-3-phosphate O-acyltransferase 1
5. Water + PA(20:0/20:5(5Z,8Z,11Z,14Z,17Z)) => Phosphate + DG(20:0/20:5(5Z,8Z,11Z,14Z,17Z)/0:0); catalysed by Lipin 2
6. Nervonoyl-CoA + DG(20:0/20:5(5Z,8Z,11Z,14Z,17Z)/0:0) => Coenzyme A + TG(20:0/20:5(5Z,8Z,11Z,14Z,17Z)/24:1(15Z)); catalysed by Diacylglycerol O-acyltransferase (Dgat1)

Linked pathways:
Glycolysis via Dihydroxyacetone phosphate

Proteins:
Glycerol-3-phosphate dehydrogenase [NAD(+)] (Gpd1l, D3ZAP9); Glycerol-3-phosphate acyltransferase 2, mitochondrial (Gpat2, D3ZI76); 1-acylglycerol-3-phosphate O-acyltransferase 1; Lipin 2; Diacylglycerol O-acyltransferase 1 (Dgat1, Q9ERM3)

Metabolites:
Coenzyme A; DG(20:0/20:5(5Z,8Z,11Z,14Z,17Z)/0:0); Dihydroxyacetone phosphate; Eicosanoyl-CoA; Eicosapentaenoyl-CoA; Glycerol 3-phosphate; Hydrogen Ion; LPA(20:0/0:0); NAD; NADH; Nervonoyl-CoA; PA(20:0/20:5(5Z,8Z,11Z,14Z,17Z)); Phosphate; TG(20:0/20:5(5Z,8Z,11Z,14Z,17Z)/24:1(15Z)); Water

Pathway: De Novo Triacylglycerol Biosynthesis TG(20:0/20:5(5Z,8Z,11Z,14Z,17Z)/24:1(15Z)) (SMP0091563, PW092584)